A KEGG organism pathway
Organism: Flavobacterium psychrophilum Z2 (Prokaryotes > Bacteria > Bacteroidota > Flavobacterium)
Genes are placed on KEGG's reference pathway by orthology. The organism may not use every step.

## Reactions
- 5-Oxopentanoate <=> Glutarate. 5-Oxopentanoate + NAD+ + H2O <=> Glutarate + NADH + H+ (R02401, EC 1.2.1.20). Catalysed by succinate-semialdehyde dehydrogenase / glutarate-semialdehyde dehydrogenase: AMR72_00785, AMR72_02170.
- Glutaryl-CoA => Crotonoyl-CoA. Glutaryl-CoA + Electron-transferring flavoprotein <=> Crotonoyl-CoA + Reduced electron-transferring flavoprotein + CO2 (R02488, EC 1.3.8.6). Catalysed by glutaryl-CoA dehydrogenase: AMR72_08035.
- Acetoacetyl-CoA => Acetyl-CoA. 2 Acetyl-CoA <=> CoA + Acetoacetyl-CoA (R00238, EC 2.3.1.9). Catalysed by acetyl-CoA C-acetyltransferase: AMR72_03670, AMR72_17810.
- L-2-Aminoadipate 6-semialdehyde <=> L-2-Aminoadipate (R13037). Catalysed by L-aminoadipate-semialdehyde dehydrogenase: AMR72_10500.
- [Dihydrolipoyllysine-residue succinyltransferase] S-glutaryldihydrolipoyllysine => Glutaryl-CoA. Glutaryl-CoA + Enzyme N6-(dihydrolipoyl)lysine <=> CoA + [Dihydrolipoyllysine-residue succinyltransferase] S-glutaryldihydrolipoyllysine (R02571, EC 2.3.1.61). Catalysed by 2-oxoglutarate dehydrogenase E2 component (dihydrolipoamide succinyltransferase): AMR72_14810, AMR72_08685.
- Enzyme N6-(dihydrolipoyl)lysine => Enzyme N6-(lipoyl)lysine. Enzyme N6-(dihydrolipoyl)lysine + NAD+ <=> Enzyme N6-(lipoyl)lysine + NADH + H+ (R07618, EC 1.8.1.4). Catalysed by dihydrolipoyl dehydrogenase: AMR72_17905, AMR72_01225.

The pathway described above: Lysine degradation - Flavobacterium psychrophilum Z2
KEGG pathway fpsz00310
Class: Metabolism > Amino acid metabolism
